One subsystem of AGORA2 Enterococcus faecium 7430166 3, a genome-scale metabolic model of Enterococcus faecium 7430166 3, version 2.01: 11 reactions and 10 genes.

1. N-Acetylglucosamine Kinase, EC 2.7.1.59
   N-acetyl-D-glucosamine + ATP -> N-acetyl-D-glucosamine 6-phosphate(2-) + ADP + proton  (cytosol)

2. N-Acetylglucosamine-6-Phosphate Deacetylase, EC 3.5.1.25
   N-acetyl-D-glucosamine 6-phosphate(2-) + Water -> Acetate + D-Glucosamine 6-phosphate  (cytosol)
   Genes: SEO_RS11305

3. Glucosamine-6-Phosphate Deaminase, EC 3.5.99.6
   D-Glucosamine 6-phosphate + Water -> D-Fructose 6-phosphate + Ammonium  (cytosol)
   Genes: SEO_RS06155

4. Glutamine-Fructose-6-Phosphate Transaminase, EC 2.6.1.16
   D-Fructose 6-phosphate + L-glutamine -> D-Glucosamine 6-phosphate + L-glutamate  (cytosol)
   Genes: 1157424.3.1214.peg

5. N-acetylmannosamine 6-phosphate epimerase, EC 5.1.3.9
   N-acetyl-D-mannosamine 6-phosphate(2-) <-> N-acetyl-D-glucosamine 6-phosphate(2-)  (cytosol)
   Genes: SEO_RS09980

6. N-Acetyl-D-Mannosamine Kinase, EC 2.7.1.60
   N-acetyl-D-mannosamine + ATP -> N-acetyl-D-mannosamine 6-phosphate(2-) + ADP + proton  (cytosol)
   Genes: SEO_RS12860

7. UDP-N-Acetylglucosamine Diphosphorylase, EC 2.7.7.23
   N-Acetyl-D-glucosamine 1-phosphate + proton + UTP -> Diphosphate + UDP-N-acetyl-alpha-D-glucosamine(2-)  (cytosol)
   Genes: 1157424.3.2460_5_4.peg

8. UDP-N-acetylglucosamine 2-epimerase, EC 5.1.3.14
   UDP-N-acetyl-alpha-D-glucosamine(2-) <-> UDP-N-acetyl-D-mannosamine  (cytosol)

9. beta-1,4-N-acetylmannosaminyltransferase, EC 2.4.1.187
   UDP-N-acetyl-D-mannosamine + Undecaprenyl diphospho N-acetyl-glucosamine <-> N-Acetyl-beta-D-mannosaminyl-1,4-N-acetyl-D- glucosaminyldiphosphoundecaprenol + proton + UDP  (cytosol)

10. UDP-N-Acetylglucosamine 4-Epimerase, EC 5.1.3.7
   UDP-N-acetyl-alpha-D-glucosamine(2-) <-> UDP-N-acetyl-D-galactosamine(2-)  (cytosol)
   Genes: SEO_RS07935 or SEO_RS08855

11. UDP-N-acetylglucosamine 1-carboxyvinyltransferase (EC 2.5.1.7)
   Phosphoenolpyruvate + UDP-N-acetyl-alpha-D-glucosamine(2-) <-> hydrogenphosphate + UDP-N-acetyl-3-O-(1-carboxyvinyl)-D-glucosamine  (cytosol)
   Genes: SEO_RS07270 or SEO_RS12880

Genes: SEO_RS11305, SEO_RS09980, SEO_RS12860, SEO_RS06155, 1157424.3.1214.peg, SEO_RS07935, SEO_RS08855, SEO_RS07270, SEO_RS12880, 1157424.3.2460_5_4.peg

Subsystem: Aminosugar metabolism